SRR9220406.asm1 (Gibbons-Lab/2021_microbiome_course_data): Metabolite Repair
Organism: an organism or community that the file does not name
8 reactions and 2 genes.
The model file names no subsystems; reactions are grouped by the subsystem or pathway that their identifiers have in BiGG, VMH, KEGG or MetaCyc, so a group may be only a fragment of its pathway.

- H2O + NADH → (R)-NADHX in the cytosol. NADH hydratase, encoded by k141_139_167 (can also be spontaneous).
- Adenosine 5'-(3-{5-[(2S)-5-carbamoyl-2-hydroxy-3,4-dihydropyridin-1-yl]-5-deoxy-?-D-ribofuranosyl} dihydrogen diphosphate) ⇌ (R)-NADHX in the cytosol. NADHX epimerase, encoded by k141_84_155.
- H2O + NADH → Adenosine 5'-(3-{5-[(2S)-5-carbamoyl-2-hydroxy-3,4-dihydropyridin-1-yl]-5-deoxy-?-D-ribofuranosyl} dihydrogen diphosphate) in the cytosol. NADH hydratase, encoded by k141_139_167 (can also be spontaneous).
- ADP + Adenosine 5'-(3-{5-[(2S)-5-carbamoyl-2-hydroxy-3,4-dihydropyridin-1-yl]-5-deoxy-?-D-ribofuranosyl} dihydrogen diphosphate) → AMP + H+ + NADH + Phosphate in the cytosol. NADHX dehydratase, encoded by k141_84_155.
- H2O + NADPH → (R)-NADPHX in the cytosol. NADPH hydratase, encoded by k141_139_167 (can also be spontaneous).
- (R)-NADPHX ⇌ (S)-NADPHX in the cytosol. NADPHX epimerase, encoded by k141_84_155.
- ADP + (S)-NADPHX → AMP + H+ + NADPH + Phosphate in the cytosol. NADPHX dehydratase, encoded by k141_84_155.
- H2O + NADPH → (S)-NADPHX in the cytosol. NADPH hydratase, encoded by k141_139_167 (can also be spontaneous).